Ubiquinone and other terpenoid-quinone biosynthesis in Neisseria mucosa
Subsystem of 488.146 (emmamglass/PATHGENN), a genome-scale metabolic model of Neisseria mucosa. It holds 19 reactions and 19 genes.
The model file names no subsystems; reactions are grouped by the subsystem or pathway that their identifiers have in BiGG, VMH, KEGG or MetaCyc, so a group may be only a fragment of its pathway.
The model names genes by KEGG entries, such as nfv:FAH67_06560. These are probably homologs, not this organism's own genes.

1. Tyrosine Transaminase (rxn37937_c), EC 2.6.1.1, 2.6.1.5, 2.6.1.57
   L-Tyrosine + 2-Oxoglutarate <-> p-hydroxyphenylpyruvate + L-Glutamate  (cytosol)
   Genes: nfv:FAH67_06560 or nsf:FAH66_00670 or nmw:NMAA_0383

2. 4-hydroxy-3-polyprenylbenzoate carboxy-lyase (rxn33766_c), EC 4.1.1.-
   2-Polyprenylphenol + CO2 <-> 4-Hydroxy-3-polyprenylbenzoate + H+  (cytosol)
   Genes: nfv:FAH67_08435 or nsf:FAH66_01720

3. Polyisopentenylpyrolinate:4-hydroxybenzoate nonaprenyltransferase (rxn11643_c), EC 2.5.1.-, 2.5.1.39
   Polyprenyl diphosphate + 4-Hydroxybenzoate <-> PPi + H+ + 4-Hydroxy-3-polyprenylbenzoate  (cytosol)
   Genes: nfv:FAH67_05790

4. rxn03394 (rxn03394_c), EC 1.14.13.-
   2-Octaprenylphenol + NADPH + O2 + H+ -> 2-Octaprenyl-6-hydroxyphenol + H2O + NADP  (cytosol)
   Genes: nfv:FAH67_00370

5. S-Adenosyl-L-Methionine:3-(All-Trans-Octaprenyl)Benzene-1,2-Diol 2-O-Methyltransferase (rxn03395_c), EC 2.1.1.222
   S-Adenosyl-L-methionine + 2-Octaprenyl-6-hydroxyphenol <-> 2-Octaprenyl-6-methoxyphenol + S-Adenosyl-homocysteine + H+  (cytosol)
   Genes: nsf:FAH66_10330

6. R08774 (rxn15783_c), EC 2.1.1.201
   2-Polyprenyl-6-methoxy-1,4-benzoquinone + S-Adenosyl-L-methionine <-> 2-Polyprenyl-3-methyl-6-methoxy-1,4-benzoquinone + S-Adenosyl-homocysteine + H+  (cytosol)
   Genes: cpb:Cphamn1_1509 or nsf:FAH66_03220

7. S-Adenosyl-L-Methione:Demethylmenaquinone Methyltransferase (rxn06831_c), EC 2.1.1.163
   2dmmq7 + S-Adenosyl-L-methionine <-> S-Adenosyl-homocysteine + H+ + mql7  (cytosol)
   Genes: cpb:Cphamn1_1509 or nsf:FAH66_03220

8. S-adenosyl-L-methione:demethylmenaquinol methyltransferase (rxn16584_c), EC 2.1.1.163
   Demethylmenaquinol + S-Adenosyl-L-methionine <-> S-Adenosyl-homocysteine + H+ + Menaquinol  (cytosol)
   Genes: cpb:Cphamn1_1509 or nsf:FAH66_03220

9. R05614 (rxn32357_c), EC 2.1.1.64
   2-Octaprenyl-3-methyl-5-hydroxy-6-methoxy-1,4-benzoquinone + S-Adenosyl-L-methionine <-> Ubiquinone-8 + S-Adenosyl-homocysteine + 3 H+  (cytosol)
   Genes: nsf:FAH66_10330

10. S-Adenosyl-L-Methionine:3-Polyprenylcatechol 1-O-Methyltransferase; (rxn33220_c), EC 2.1.1.-, 2.1.1.222
   S-Adenosyl-L-methionine + 3-Polyprenylcatechol <-> 2-Polyprenyl-6-methoxyphenol + S-Adenosyl-homocysteine + H+  (cytosol)
   Genes: nsf:FAH66_10330

11. R08781 (rxn15785_c), EC 2.1.1.114, 2.1.1.64
   2-Polyprenyl-3-methyl-5-hydroxy-6-methoxy-1,4-benzoquinone + S-Adenosyl-L-methionine <-> S-Adenosyl-homocysteine + Q  (cytosol)
   Genes: nsf:FAH66_10330

12. Nadh:Menaquinone Oxidoreductase (rxn11156_c), EC 1.6.5.2
   mql7 + NADH + H+ <-> Menaquinol + NAD  (cytosol)
   Genes: nfl:COO91_09406 or dat:HRM2_16600 or esj:SJ05684_b55300 or aap:NT05HA_1066 or nfv:FAH67_10615

13. 2-polyprenylphenol,NADPH:oxygen oxidoreductase (6-hydroxylating) (rxn32466_c)
   NADPH + O2 + H+ + 2-Polyprenylphenol <-> 3-Polyprenylcatechol + H2O + NADP  (cytosol)
   Genes: nfv:FAH67_00370

14. chorismate pyruvate-lyase (4-hydroxybenzoate-forming) (rxn00966_c), EC 4.1.3.40
   Chorismate -> Pyruvate + 4-Hydroxybenzoate  (cytosol)
   Genes: nsf:FAH66_05850

15. All-Trans-Octaprenyl-Diphosphate:4-Hydroxybenzoate 3-Octaprenyltransferase (rxn03893_c), EC 2.5.1.-, 2.5.1.39
   Farnesylfarnesylgeraniol + 4-Hydroxybenzoate -> 3-Octaprenyl-4-hydroxybenzoate + PPi + H+  (cytosol)
   Genes: nfv:FAH67_05790

16. 4-Hydroxybenzoyl-CoA hydrolase (rxn00965_c), EC 3.1.2.23
   4-Hydroxybenzoyl-CoA + H2O -> CoA + H+ + 4-Hydroxybenzoate  (cytosol)
   Genes: csa:Csal_1849 or bgf:BC1003_4831

17. rxn03397_c, EC 2.1.1.201
   2-Octaprenyl-6-methoxy-1,4-benzoquinone + S-Adenosyl-L-methionine -> 2-Octaprenyl-3-methyl-6-methoxy-1,4-benzoquinone + S-Adenosyl-homocysteine + H+  (cytosol)
   Genes: cpb:Cphamn1_1509 or nsf:FAH66_03220

18. rxn04674 (rxn04674_c), EC 2.1.1.163
   Demethylphylloquinone + S-Adenosyl-L-methionine -> Vitamin K1 + S-Adenosyl-homocysteine + H+  (cytosol)
   Genes: cpb:Cphamn1_1509 or nsf:FAH66_03220

19. 1,4-dihydroxy-2-naphthoyl-CoA hydrolase (rxn25494_c), EC 3.1.2.28
   1,4-Dihydroxy-2-naphthoyl-CoA + H2O -> 1-4-Dihydroxy-2-naphthoate + CoA + H+  (cytosol)
   Genes: slac:SKTS_11380

Genes: nfv:FAH67_06560, nsf:FAH66_00670, nmw:NMAA_0383, nfl:COO91_09406, dat:HRM2_16600, esj:SJ05684_b55300, aap:NT05HA_1066, nfv:FAH67_10615, nfv:FAH67_08435, nsf:FAH66_01720, nfv:FAH67_00370, nsf:FAH66_05850, csa:Csal_1849, bgf:BC1003_4831, cpb:Cphamn1_1509, nsf:FAH66_03220, nfv:FAH67_05790, nsf:FAH66_10330, slac:SKTS_11380